One subsystem of AGORA2 Salmonella enterica subsp enterica serovar Paratyphi A str JX05 19, a genome-scale metabolic model of Salmonella enterica subsp enterica serovar Paratyphi A str JX05 19, version 2.01: 6 reactions and 8 genes.

1. Oxaloacetate Decarboxylase, EC 1.1.1.38, 1.1.1.40, 4.1.1.-, 4.1.1.3
   H+ + Oxaloacetate → CO2 + Pyruvate  (cytosol)
   Genes: JXSPA_RS0106275 or (JXSPA_RS28945 or JXSPA_RS0106270)

2. Propanoate:CoA ligase (AMP-forming) irreversible
   ATP + H+ + Propionate → Propinol adenylate + Diphosphate  (cytosol)
   Genes: JXSPA_RS25445

3. Propinol Adenylate:Coa Ligase (AMP-Forming) Ec:6.2.1.17 Ec:6.2.1.1
   Propinol adenylate + CoA ⇌ AMP + H+ + Propanoyl-CoA  (cytosol)
   Genes: JXSPA_RS25445

4. ATP:(R)-Glycerate 3-Phosphotransferase Ec:2.7.1.31
   ATP + D-glycerate → 3-Phospho-D-glycerate + ADP + H+  (cytosol)
   Genes: JXSPA_RS08605 or JXSPA_RS16765 or JXSPA_RS19605

5. Isocitrate:NADP+ Oxidoreductase (Decarboxylating) Ec:1.1.1.42
   Isocitrate + NADP+ ⇌ oxalatosuccinate(3-) + H+ + NADPH  (cytosol)
   Genes: JXSPA_RS14095

6. Oxalosuccinate:NADP+ Oxidoreductase (Decarboxylating) Ec:1.1.1.42
   oxalatosuccinate(3-) + H+ → 2-Oxoglutarate + CO2  (cytosol)
   Genes: JXSPA_RS14095

Genes: JXSPA_RS0106275, JXSPA_RS28945, JXSPA_RS0106270, JXSPA_RS14095, JXSPA_RS25445, JXSPA_RS08605, JXSPA_RS16765, JXSPA_RS19605

Subsystem: Unassigned